# Galactose metabolism - Marinomonas sp. THO17
KEGG pathway math00052
Organism: Marinomonas sp. THO17 (Prokaryotes > Bacteria > other Gammaproteobacteria > Marinomonas)
Derived from the reference map by orthology, which does not show that the pathway is active here.
Only part of this genome's gene assignments is listed here.
Class: Metabolism > Carbohydrate metabolism

Galactose degradation, Leloir pathway, galactose => alpha-D-glucose-1P (module M00632, partly present)
Step 1: D-Galactose <=> alpha-D-Galactose (R10619, EC 5.1.3.3). Catalysed by aldose 1-epimerase: THO17_08820.
Step 2: alpha-D-Galactose => alpha-D-Galactose 1-phosphate. Reaction R01092.
Step 3: alpha-D-Galactose 1-phosphate + UDP-glucose <=> UDP-alpha-D-galactose + D-Glucose 1-phosphate. Reaction R00955.
Step 4: UDP-alpha-D-galactose <=> UDP-glucose. UDP-glucose <=> UDP-alpha-D-galactose (R00291, EC 5.1.3.2). Catalysed by UDP-glucose 4-epimerase: galE (THO17_17730).

Further reactions
* alpha-D-Glucose <=> alpha-D-Glucose 6-phosphate. ATP + alpha-D-Glucose <=> ADP + alpha-D-Glucose 6-phosphate (R01786, EC 2.7.1.2). Catalysed by glucokinase: glk (THO17_29740).
* Galactan => D-Galactose. Galactan + H2O <=> D-Galactose + Galactan (R01105, EC 3.2.1.23). Catalysed by beta-galactosidase: THO17_02270.
* Sucrose => D-Glucose + D-Fructose. Sucrose + H2O <=> D-Fructose + D-Glucose (R00801, EC 3.2.1.20). Catalysed by alpha-glucosidase: THO17_02780, THO17_23920.
* D-Glucose 1-phosphate <=> UDP-glucose. UTP + D-Glucose 1-phosphate <=> Diphosphate + UDP-glucose (R00289, EC 2.7.7.9). Catalysed by UTP--glucose-1-phosphate uridylyltransferase: galU (THO17_15520).
* D-Glucose 1-phosphate <=> alpha-D-Glucose 6-phosphate (R00959, EC 5.4.2.2). Catalysed by phosphoglucomutase: pgm (THO17_03460).
